Vitamin B6 metabolism in Enterococcus faecalis
Subsystem of Enterococcus_faecalis (RamanLab/Metabolic-Modelling-of-the-ISS-Microbiome), a genome-scale metabolic model of Enterococcus faecalis. It holds 3 reactions and 3 genes.
The model file names no subsystems; reactions are grouped by the subsystem or pathway that their identifiers have in BiGG, VMH, KEGG or MetaCyc, so a group may be only a fragment of its pathway.

1. D-erythrose 4-phosphate:NAD+ oxidoreductase, EC 1.2.1.72
   H2O + NAD + D-Erythrose4-phosphate → NADH + 2 H+ + 4-Phosphoerythronate  (cytosol)
   Genes: EF1526 and EF1964

2. O-Phospho-4-hydroxy-L-threonine phospho-lyase (adding water), EC 4.2.3.1
   H2O + 4-(Phosphonooxy)-threonine → Phosphate + 4-Hydroxy-L-threonine  (cytosol)
   Genes: EF2421

3. Pyridoxal 5-phosphate synthase
   D-Ribulose5-phosphate + L-Glutamine + Glyceraldehyde3-phosphate → Phosphate + 3 H2O + L-Glutamate + H+ + Pyridoxal phosphate  (cytosol)